ECOR55_model (tsuruubi/ECORMA): Transport, solvent extrusion
Organism: an organism or community that the file does not name
15 reactions and 10 genes.
The model file names no subsystems; reactions are grouped by the subsystem or pathway that their identifiers have in BiGG, VMH, KEGG or MetaCyc, so a group may be only a fragment of its pathway.

1. Ampicilin  transport out via proton antiport TtgABC system  periplasmexternal (APCt6)
   Ampicillin [periplasm] + H+ [periplasm] -> Ampicillin [extracellular space] + H+ [cytosol]
   Genes: (ECOR55_cds_0479 and ECOR55_cds_0481 and ECOR55_cds_2401) or (ECOR55_cds_1222 and ECOR55_cds_1223 and ECOR55_cds_1224)

2. Chloramphenicol extrusion (CMt2ex)
   Chloramphenicol [cytosol] + H+ [periplasm] -> Chloramphenicol [extracellular space] + H+ [cytosol]
   Genes: (ECOR55_cds_0479 and ECOR55_cds_0481 and ECOR55_cds_2401) or (ECOR55_cds_1222 and ECOR55_cds_1223 and ECOR55_cds_1224)

3. Formaldehyde extrusion pump (FALDep)
   Formaldehyde [cytosol] + H+ [periplasm] -> Formaldehyde [extracellular space] + H+ [cytosol]
   Genes: ECOR55_cds_0480 and ECOR55_cds_0481

4. Formaldehyde extrusion  pp (FALDtpp2)
   Formaldehyde [cytosol] + H+ [periplasm] -> Formaldehyde [periplasm] + H+ [cytosol]
   Genes: ECOR55_cds_1339 or ECOR55_cds_1790

5. Indole transport out via proton antiport  cytosolexternal (INDOLEt5)
   H+ [periplasm] + Indole [cytosol] -> H+ [cytosol] + Indole [extracellular space]
   Genes: (ECOR55_cds_0479 and ECOR55_cds_0481 and ECOR55_cds_2401) or (ECOR55_cds_1222 and ECOR55_cds_1223 and ECOR55_cds_1224)

6. Indole transport out via proton antiport  periplasmexternal (INDOLEt6)
   H+ [periplasm] + Indole [periplasm] -> H+ [cytosol] + Indole [extracellular space]
   Genes: (ECOR55_cds_0479 and ECOR55_cds_0481 and ECOR55_cds_2401) or (ECOR55_cds_1222 and ECOR55_cds_1223 and ECOR55_cds_1224)

7. M xylene  transport out via proton antiport  cytosolexternal (MXYLt5)
   H+ [periplasm] + M-Xylene [cytosol] -> H+ [cytosol] + M-Xylene [extracellular space]
   Genes: (ECOR55_cds_0479 and ECOR55_cds_0481 and ECOR55_cds_2401) or (ECOR55_cds_1222 and ECOR55_cds_1223 and ECOR55_cds_1224)

8. M xylene transport out via proton antiport  periplasmexternal (MXYLt6)
   H+ [periplasm] + M-Xylene [periplasm] -> H+ [cytosol] + M-Xylene [extracellular space]
   Genes: (ECOR55_cds_0479 and ECOR55_cds_0481 and ECOR55_cds_2401) or (ECOR55_cds_1222 and ECOR55_cds_1223 and ECOR55_cds_1224)

9. P xylene  transport out via proton antiport  cytosolexternal (PXYLt5)
   H+ [periplasm] + P-methyltoluene [cytosol] -> H+ [cytosol] + P-methyltoluene [extracellular space]
   Genes: (ECOR55_cds_0479 and ECOR55_cds_0481 and ECOR55_cds_2401) or (ECOR55_cds_1222 and ECOR55_cds_1223 and ECOR55_cds_1224)

10. P xylene transport out via proton antiport  periplasmexternal (PXYLt6)
   H+ [periplasm] + P-methyltoluene [periplasm] -> H+ [cytosol] + P-methyltoluene [extracellular space]
   Genes: (ECOR55_cds_0479 and ECOR55_cds_0481 and ECOR55_cds_2401) or (ECOR55_cds_1222 and ECOR55_cds_1223 and ECOR55_cds_1224)

11. Toluene  transport out via proton antiport  cytosolexternal (TOLt5)
   H+ [periplasm] + Toluene [cytosol] -> H+ [cytosol] + Toluene [extracellular space]
   Genes: (ECOR55_cds_0479 and ECOR55_cds_0481 and ECOR55_cds_2401) or (ECOR55_cds_1222 and ECOR55_cds_1223 and ECOR55_cds_1224)

12. Toluene  transport out via proton antiport  cytosolperiplasm (TOLt7)
   H+ [periplasm] + Toluene [cytosol] -> H+ [cytosol] + Toluene [periplasm]
   Genes: ECOR55_cds_2202

13. Toluene transport out via proton antiport  periplasmexternal (TOLt6)
   H+ [periplasm] + Toluene [periplasm] -> H+ [cytosol] + Toluene [extracellular space]
   Genes: (ECOR55_cds_0479 and ECOR55_cds_0481 and ECOR55_cds_2401) or (ECOR55_cds_1222 and ECOR55_cds_1223 and ECOR55_cds_1224)

14. Tetracycline transport via TtgABC  system (TTRCYCt5)
   H+ [periplasm] + Tetracycline [cytosol] -> H+ [cytosol] + Tetracycline [extracellular space]
   Genes: (ECOR55_cds_0479 and ECOR55_cds_0481 and ECOR55_cds_2401) or (ECOR55_cds_1222 and ECOR55_cds_1223 and ECOR55_cds_1224)

15. Tetracycline Efflux  MSF (TTRCYCt7pp)
   H+ [periplasm] + Tetracycline [cytosol] -> H+ [cytosol] + Tetracycline [periplasm]
   Genes: ECOR55_cds_2202